Penicillin and cephalosporin biosynthesis in Pseudomonas aeruginosa B136-33
Subsystem of Path2Models BMID000000142594, a genome-scale metabolic model of Pseudomonas aeruginosa B136-33. It holds 1 reaction and 2 genes.
The model assigns no subsystems; reactions are grouped by the KEGG pathway of their KEGG reaction, so a group may be only a fragment of its pathway. Arrows are two-way because the pipeline did not curate directions.

1. Penicillin amidohydrolase, EC 3.5.1.11
   H2O + penicillin ⇌ 6-aminopenicillanic acid zwitterion + fatty acid anion  (intracellular)
   Genes: G655_01535 or G655_15650
   KEGG R02170